Pathway: Novobiocin biosynthesis - Alicycliphilus denitrificans K601
KEGG pathway adk00401
Organism: Alicycliphilus denitrificans K601 (Prokaryotes > Bacteria > Betaproteobacteria > Alicycliphilus)
Derived from the reference map by orthology, which does not show that the pathway is active here.
Only part of this genome's gene assignments is listed here.
Class: Metabolism > Biosynthesis of other secondary metabolites

Reactions
L-Tyrosine <=> 3-(4-Hydroxyphenyl)pyruvate. L-Tyrosine + 2-Oxoglutarate <=> 3-(4-Hydroxyphenyl)pyruvate + L-Glutamate (R00734, EC 2.6.1.1, 2.6.1.57, 2.6.1.9). Catalysed by aspartate aminotransferase: Alide2_3161; histidinol-phosphate aminotransferase: Alide2_0833, Alide2_1202, Alide2_3677; aromatic-amino-acid transaminase: Alide2_2394.
Prephenate => 3-(4-Hydroxyphenyl)pyruvate. Prephenate + NAD+ <=> 3-(4-Hydroxyphenyl)pyruvate + CO2 + NADH + H+ (R01728, EC 1.3.1.12). Catalysed by prephenate dehydrogenase: Alide2_1978.
